Ubiquinone and other terpenoid-quinone biosynthesis in Streptococcus equi subsp. zooepidemicus
Subsystem of 40041.89 (emmamglass/PATHGENN), a genome-scale metabolic model of Streptococcus equi subsp. zooepidemicus. It holds 6 reactions and 5 genes.
The model file names no subsystems; reactions are grouped by the subsystem or pathway that their identifiers have in BiGG, VMH, KEGG or MetaCyc, so a group may be only a fragment of its pathway.
Gene identifiers with a prefix, such as nct:NMSP_1125, appear to be sequence matches in KEGG and can belong to other species.

1. Tyrosine Transaminase (rxn37937_c), EC 2.6.1.1, 2.6.1.5, 2.6.1.57
   L-Tyrosine + 2-Oxoglutarate <=> p-hydroxyphenylpyruvate + L-Glutamate  (cytosol)
   Genes: nct:NMSP_1125 or mdv:C5Q96_00430

2. R05614 (rxn32357_c), EC 2.1.1.64
   2-Octaprenyl-3-methyl-5-hydroxy-6-methoxy-1,4-benzoquinone + S-Adenosyl-L-methionine <=> Ubiquinone-8 + S-Adenosyl-homocysteine + 3 H+  (cytosol)
   Genes: ljr:NCTC11533_01641 or blau:DQQ01_10870

3. S-Adenosyl-L-Methionine:3-(All-Trans-Octaprenyl)Benzene-1,2-Diol 2-O-Methyltransferase (rxn03395_c), EC 2.1.1.222
   2-Octaprenyl-6-hydroxyphenol + S-Adenosyl-L-methionine <=> 2-Octaprenyl-6-methoxyphenol + S-Adenosyl-homocysteine + H+  (cytosol)
   Genes: ljr:NCTC11533_01641 or blau:DQQ01_10870

4. S-Adenosyl-L-Methionine:3-Polyprenylcatechol 1-O-Methyltransferase; (rxn33220_c), EC 2.1.1.-, 2.1.1.222
   3-Polyprenylcatechol + S-Adenosyl-L-methionine <=> 2-Polyprenyl-6-methoxyphenol + S-Adenosyl-homocysteine + H+  (cytosol)
   Genes: ljr:NCTC11533_01641 or blau:DQQ01_10870

5. R08781 (rxn15785_c), EC 2.1.1.114, 2.1.1.64
   2-Polyprenyl-3-methyl-5-hydroxy-6-methoxy-1,4-benzoquinone + S-Adenosyl-L-methionine <=> Q + S-Adenosyl-homocysteine  (cytosol)
   Genes: ljr:NCTC11533_01641 or blau:DQQ01_10870

6. R07501 (rxn23797_c), EC 2.1.1.-, 2.1.1.295
   2-Methyl-6-phytylquinol + S-Adenosyl-L-methionine => 2,3-Dimethyl-5-phytylquinol + S-Adenosyl-homocysteine + H+  (cytosol)
   Genes: cps:CPS_3306

Genes: nct:NMSP_1125, mdv:C5Q96_00430, ljr:NCTC11533_01641, blau:DQQ01_10870, cps:CPS_3306